Cardiolipin Biosynthesis CL(18:1(9Z)/18:0/22:6(4Z,7Z,10Z,13Z,16Z,19Z)/20:2(11Z,14Z)) (SMP0652703)

Organism: Rattus norvegicus
Category: Metabolite Pathway / Metabolic
Propagated by homology from SMP02

Summary:
Cardiolipin (CL) is an important component of the inner mitochondrial membrane where it constitutes about 20% of the total lipid composition. It is essential for the optimal function of numerous enzymes that are involved in mitochondrial energy metabolism (Wikipedia). Cardiolipin biosynthesis occurs mainly in the mitochondria, but there also exists an alternative synthesis route for CDP-diacylglycerol that takes place in the endoplasmic reticulum. This second route may supplement this pathway. All membrane-localized enzymes are coloured dark green in the image. First, dihydroxyacetone phosphate (or glycerone phosphate) from glycolysis is used by the cytosolic enzyme glycerol-3-phosphate dehydrogenase [NAD(+)] to synthesize sn-glycerol 3-phosphate. Second, the mitochondrial outer membrane enzyme glycerol-3-phosphate acyltransferase esterifies an acyl-group to the sn-1 position of sn-glycerol 3-phosphate to form 1-acyl-sn-glycerol 3-phosphate (lysophosphatidic acid or LPA). Third, the enzyme 1-acyl-sn-glycerol-3-phosphate acyltransferase converts LPA into phosphatidic acid (PA or 1,2-diacyl-sn-glycerol 3-phosphate) by esterifying an acyl-group to the sn-2 position of the glycerol backbone. PA is then transferred to the inner mitochondrial membrane to continue cardiolipin synthesis. Fourth, magnesium-dependent phosphatidate cytidylyltransferase catalyzes the conversion of PA into CDP-diacylglycerol. Fifth, CDP-diacylglycerol--glycerol-3-phosphate 3-phosphatidyltransferase synthesizes phosphatidylglycerophosphate (PGP). Sixth, phosphatidylglycerophosphatase and protein-tyrosine phosphatase dephosphorylates PGP to form phosphatidylglycerol (PG). Last, cardiolipin synthase catalyzes the synthesis of cardiolipin by transferring a phosphatidyl group from a second CDP-diacylglycerol to PG. It requires a divalent metal cation cofactor.

References:
PMID 15057822, PMID 22673903, PMID 15489334, PMID 15632090